Phenylalanine, tyrosine and tryptophan biosynthesis in Agathobacter rectalis DSM 17629
Subsystem of 657318.4 (emmamglass/Bacterial_Pathogens_GENRE_Database), a genome-scale metabolic model of Agathobacter rectalis DSM 17629. It holds 22 reactions and 28 genes.
The model file names no subsystems; reactions are grouped by the subsystem or pathway that their identifiers have in BiGG, VMH, KEGG or MetaCyc, so a group may be only a fragment of its pathway.
Identifiers like ere:EUBREC_2850 are KEGG genes, often of other species, which seem to stand in for this genome's matching genes.

reaction | equation | compartment | EC | gene rule | PMID
shikimate:NAD+ 3-oxidoreductase | Shikimate + NAD ⇌ 3-Dehydroshikimate + NADH + H+ | cytosol | 1.1.1.-, 1.1.1.282 | ere:EUBREC_2850 | -
Shikimate 5-Dehydrogenase | NADP + Shikimate ⇌ NADPH + H+ + 3-Dehydroshikimate | cytosol | 1.1.1.25, 1.1.1.282 | ere:EUBREC_2850 or ere:EUBREC_2843 or ptp:RCA23_c30470 | -
3-DEHYDROQUINATE-DEHYDRATASE-RXN | 5-Dehydroquinate ⇌ H2O + 3-Dehydroshikimate | cytosol | 4.2.1.10 | ert:EUR_24330 | -
L-quinate:NADP+ 3-oxidoreductase | Quinate + NADP ⇌ 5-Dehydroquinate + NADPH + H+ | cytosol | 1.1.1.282 | ere:EUBREC_2850 | -
L-Quinate:Nad+ 3-Oxidoreductase | Quinate + NAD ⇌ 5-Dehydroquinate + NADH + H+ | cytosol | 1.1.1.24, 1.1.1.282 | ere:EUBREC_2850 | -
Dahpsyn-Rxn.N | H2O + Phosphoenolpyruvate + D-Erythrose4-phosphate → DAHP + Phosphate | cytosol | 2.5.1.54, 4.1.2.15 | ere:EUBREC_2223 | -
3-Dehydroquinate-Synthase-Rxn.D | DAHP → Phosphate + 5-Dehydroquinate | cytosol | 4.2.3.4 | ere:EUBREC_1492 | -
L-arogenate:2-oxoglutarate aminotransferase | Pretyrosine + Oxaloacetate ⇌ L-Aspartate + Prephenate | cytosol | 2.6.1.57, 2.6.1.78 | mdv:C5Q96_00430 | -
Prephenate Dehydrogenase | Prephenate + NAD → p-hydroxyphenylpyruvate + NADH + CO2 | cytosol | 1.3.1.12 | ert:EUR_16400 or fgi:OP10G_4717 | -
Prephenate Dehydratase | H+ + Prephenate → H2O + CO2 + Phenylpyruvate | cytosol | 4.2.1.51, 4.2.1.91 | alq:C7Y71_000395 or ert:EUR_16170 or vcc:FAZ90_06410 or bro:BRAD285_3567 | -
L-Arogenate hydro-lyase (decarboxylating) | H+ + Pretyrosine → H2O + CO2 + L-Phenylalanine | cytosol | 4.2.1.51, 4.2.1.91 | alq:C7Y71_000395 or ert:EUR_16170 or vcc:FAZ90_06410 or bro:BRAD285_3567 | -
ATP:shikimate 3-phosphotransferase | ATP + Shikimate ⇌ 3-phosphoshikimate + ADP + H+ | cytosol | 2.7.1.71 | ert:EUR_01110 or ere:EUBREC_2836 | -
3-Phosphoshikimate 1-Carboxyvinyltransferase | Phosphoenolpyruvate + 3-phosphoshikimate → Phosphate + 5-O--1-Carboxyvinyl-3-phosphoshikimate | cytosol | 2.5.1.19 | ert:EUR_16410 | -
Chorismate Synthase | 5-O--1-Carboxyvinyl-3-phosphoshikimate → Phosphate + Chorismate | cytosol | 4.2.3.5 | ert:EUR_14780 | -
ANS | Chorismate + L-Glutamine → Anthranilate + Pyruvate + L-Glutamate + H+ | cytosol | 4.1.3.27 | ert:EUR_08010 or ert:EUR_08000 | -
ANPRT | Anthranilate + PRPP → PPi + H+ + N-5-phosphoribosyl-anthranilate | cytosol | 2.4.2.18 | ert:EUR_08020 or daa:AKL17_1428 or sat:SYN_02590 | -
Pra Isomerase | N-5-phosphoribosyl-anthranilate ⇌ 1-(2-carboxyphenylamino)-1-deoxyribulose 5-phosphate | cytosol | 5.3.1.24 | ert:EUR_31660 | -
1-(2-Carboxyphenylamino)-1-deoxy-D-ribulose-5-phosphate | 1-(2-carboxyphenylamino)-1-deoxyribulose 5-phosphate + H+ → Indoleglycerol phosphate + H2O + CO2 | cytosol | 4.1.1.48 | dey:HYN24_12705 or ert:EUR_08030 | -
(1S,2R)-1-C-(Indol-3-Yl)Glycerol 3-Phosphate D-Glyceraldehyde-3-Phosphate-Lyase | Indoleglycerol phosphate ⇌ indol + Glyceraldehyde3-phosphate | cytosol | 4.1.2.8, 4.2.1.20 | ert:EUR_08050 or ert:EUR_08040 | -
L-Serine hydro-lyase (adding indoleglycerol-phosphate) | L-Serine + indol → H2O + L-Tryptophan | cytosol | 4.2.1.122, 4.2.1.20 | ert:EUR_08050 or ert:EUR_08040 | -
Chorismate Pyruvate-Lyase (Amino-Accepting; Anthranilate-Forming) | NH3 + Chorismate → H2O + Pyruvate + H+ + Anthranilate | cytosol | 4.1.3.27 | ert:EUR_08010 or ert:EUR_08000 | -
Chorismate Mutase | Chorismate → Prephenate | cytosol | 5.4.99.5 | ert:EUR_16170 or ere:EUBREC_0723 | -

Genes: ere:EUBREC_2850, ere:EUBREC_2843, ptp:RCA23_c30470, dey:HYN24_12705, ert:EUR_08030, ert:EUR_16400, fgi:OP10G_4717, ere:EUBREC_2223, ert:EUR_31660, mdv:C5Q96_00430, ere:EUBREC_1492, ert:EUR_08010, ert:EUR_08000, ert:EUR_08020, daa:AKL17_1428, sat:SYN_02590, ert:EUR_14780, alq:C7Y71_000395, ert:EUR_16170, vcc:FAZ90_06410, bro:BRAD285_3567, ert:EUR_01110, ere:EUBREC_2836, ert:EUR_24330, ere:EUBREC_0723, ert:EUR_08050, ert:EUR_08040, ert:EUR_16410